Metabolic pathways - Streptococcus acidominimus (part 3 of 4)
KEGG pathway saco01100
Organism: Streptococcus acidominimus (Prokaryotes > Bacteria > Bacilli > Streptococcus)
Genes are placed on KEGG's reference pathway by orthology. The organism may not use every step.

## Further reactions
  Pyruvate <=> L-Alanine. L-Alanine + 2-Oxoglutarate <=> Pyruvate + L-Glutamate (R00258, EC 2.6.1.2). Catalysed by alanine-synthesizing transaminase: aspC_2 (SAME_01995).
  Anthraniloyl-CoA <=> 2-Methylquinolin-4-ol. Anthraniloyl-CoA + 2 Malonyl-CoA <=> 2-Methylquinolin-4-ol + 3 CO2 + 3 CoA (R12049, EC 2.3.1.-). Catalysed by acyl carrier protein: acpP.1 (SAME_00050), acpB (SAME_02082).
  2-Oxo-3-hydroxy-4-phosphobutanoate <=> O-Phospho-4-hydroxy-L-threonine. O-Phospho-4-hydroxy-L-threonine + 2-Oxoglutarate <=> 2-Oxo-3-hydroxy-4-phosphobutanoate + L-Glutamate (R05085, EC 2.6.1.52). Catalysed by phosphoserine aminotransferase: serC.
  Pyridoxine phosphate <=> Pyridoxal phosphate. Pyridoxine phosphate + Oxygen <=> Hydrogen peroxide + Pyridoxal phosphate (R00278, EC 1.4.3.5). Catalysed by pyridoxamine 5'-phosphate oxidase: SAME_02009.
  D-Glyceraldehyde 3-phosphate <=> 3-Phospho-D-glycerate. D-Glyceraldehyde 3-phosphate + NADP+ + H2O <=> 3-Phospho-D-glycerate + NADPH + H+ (R01058, EC 1.2.1.9). Catalysed by glyceraldehyde-3-phosphate dehydrogenase (NADP+): gapN (SAME_00800).
  IMP <=> Inosine. IMP + H2O <=> Inosine + Orthophosphate (R01126, EC 3.1.3.5). Catalysed by 5'-nucleotidase: yhcR.
  AMP <=> Adenosine. AMP + H2O <=> Adenosine + Orthophosphate (R00183, EC 3.1.3.5). Catalysed by 5'-nucleotidase: yhcR.
  Inosine <=> Hypoxanthine. Inosine + Orthophosphate <=> Hypoxanthine + alpha-D-Ribose 1-phosphate (R01863, EC 2.4.2.1). Catalysed by purine-nucleoside phosphorylase: punA; purine-nucleoside phosphorylase: deoD.
  Thiamin monophosphate <=> Thiamine. Thiamin monophosphate + H2O <=> Thiamine + Orthophosphate (R02135, EC 3.1.3.100). Catalysed by ribosome biogenesis GTPase / thiamine phosphate phosphatase: rsgA (SAME_00242).
  D-Galacturonate <=> D-Tagaturonate (R01983, EC 5.3.1.12). Catalysed by glucuronate isomerase: uxaC.
  L-Serine <=> Pyruvate. L-Serine <=> Pyruvate + Ammonia (R00220, EC 4.3.1.17). Catalysed by L-serine dehydratase: sdhB (SAME_02455), sdhA (SAME_02456).
  Decaprenol phosphate + UDP-N-acetyl-D-glucosamine <=> GlcNAc-pyrophosphoryldecaprenol. UDP-N-acetyl-D-glucosamine + Decaprenol phosphate <=> UMP + GlcNAc-pyrophosphoryldecaprenol (R12075, EC 2.7.8.35). Catalysed by UDP-GlcNAc:undecaprenyl-phosphate/decaprenyl-phosphate GlcNAc-1-phosphate transferase: rfe (SAME_00364).
  S-Adenosyl-L-methionine <=> S-Adenosyl-L-homocysteine. S-Adenosyl-L-methionine + DNA cytosine <=> S-Adenosyl-L-homocysteine + 5-Methylcytosine in DNA (R04858, EC 2.1.1.37). Catalysed by DNA (cytosine-5)-methyltransferase 1: hpaIIM (SAME_01467), hhaIM (SAME_01570), bspRIM (SAME_01589).
  1D-myo-Inositol 3-phosphate <=> myo-Inositol. 1D-myo-Inositol 3-phosphate + H2O <=> myo-Inositol + Orthophosphate (R01187, EC 3.1.3.25). Catalysed by myo-inositol-1(or 4)-monophosphatase: suhB (SAME_01166).
  Dihydrolipoylprotein <=> Lipoylprotein. Dihydrolipoylprotein + NAD+ <=> Lipoylprotein + NADH + H+ (R03815, EC 1.8.1.4). Catalysed by dihydrolipoyl dehydrogenase: SAME_00170.
  1-Acyl-sn-glycerol 3-phosphate <=> Phosphatidate. Phosphatidate + CoA <=> 1-Acyl-sn-glycerol 3-phosphate + Acyl-CoA (R02241, EC 2.3.1.51). Catalysed by 1-acyl-sn-glycerol-3-phosphate acyltransferase: plsC (SAME_01770).
  (S)-1-Pyrroline-5-carboxylate <=> L-Proline. L-Proline + NAD+ <=> (S)-1-Pyrroline-5-carboxylate + NADH + H+ (R01248, EC 1.5.1.2). Catalysed by pyrroline-5-carboxylate reductase: proC.
  Succinate semialdehyde <=> Succinate. Succinate semialdehyde + NAD+ + H2O <=> Succinate + NADH + H+ (R00713, EC 1.2.1.16). Catalysed by succinate-semialdehyde dehydrogenase / glutarate-semialdehyde dehydrogenase: gabD1.
  Succinate semialdehyde <=> Succinate. Succinate semialdehyde + NADP+ + H2O <=> Succinate + NADPH + H+ (R00714, EC 1.2.1.16, 1.2.1.79). Catalysed by succinate-semialdehyde dehydrogenase / glutarate-semialdehyde dehydrogenase: gabD1.
  alpha-D-Glucose 6-phosphate <=> D-Glucose 1-phosphate. D-Glucose 1-phosphate <=> alpha-D-Glucose 6-phosphate (R00959, EC 5.4.2.2). Catalysed by phosphoglucomutase: pgcA.
  Phosphatidate <=> CDP-diacylglycerol. CTP + Phosphatidate <=> Diphosphate + CDP-diacylglycerol (R01799, EC 2.7.7.41). Catalysed by phosphatidate cytidylyltransferase: cdsA (SAME_02123).
  L-Arogenate <=> L-Phenylalanine. L-Arogenate <=> L-Phenylalanine + H2O + CO2 (R00691, EC 4.2.1.51). Catalysed by prephenate dehydratase: pheA.
  UDP-N-acetyl-alpha-D-glucosamine <=> UDP-N-acetyl-D-mannosamine (R00420, EC 5.1.3.14). Catalysed by UDP-N-acetylglucosamine 2-epimerase (non-hydrolysing): mnaA (SAME_01340).
  D-Ribose 5-phosphate <=> 5-Phospho-alpha-D-ribose 1-diphosphate. ATP + D-Ribose 5-phosphate <=> AMP + 5-Phospho-alpha-D-ribose 1-diphosphate (R01049, EC 2.7.6.1). Catalysed by ribose-phosphate pyrophosphokinase: prs (SAME_00045), prs2 (SAME_01135).
  2-Oxoadipate <=> Glutaryl-CoA. 2-Oxoadipate + CoA + NAD+ <=> Glutaryl-CoA + CO2 + NADH + H+ (R01933, EC 1.2.1.-). Catalysed by dihydrolipoyl dehydrogenase: SAME_00170.
  Malonyl-[acyl-carrier protein] + Hexadecanoyl-[acp] <=> 3-Oxostearoyl-[acp]. Hexadecanoyl-[acp] + Malonyl-[acyl-carrier protein] <=> 3-Oxostearoyl-[acp] + Acyl-carrier protein + CO2 (R07762, EC 2.3.1.179). Catalysed by 3-oxoacyl-[acyl-carrier-protein] synthase II: fabF.
  3-Oxostearoyl-[acp] <=> (3R)-3-Hydroxyoctadecanoyl-[acyl-carrier protein]. 3-Oxostearoyl-[acp] + NADPH + H+ <=> (3R)-3-Hydroxyoctadecanoyl-[acyl-carrier protein] + NADP+ (R07763, EC 1.1.1.100). Catalysed by 3-oxoacyl-[acyl-carrier protein] reductase: gno, fabG2_2.
  (3R)-3-Hydroxyoctadecanoyl-[acyl-carrier protein] <=> (2E)-Octadecenoyl-[acp]. (3R)-3-Hydroxyoctadecanoyl-[acyl-carrier protein] <=> (2E)-Octadecenoyl-[acp] + H2O (R07764, EC 2.3.1.-, 4.2.1.-). Catalysed by 3-hydroxyacyl-[acyl-carrier-protein] dehydratase: fabZ.
  (2E)-Octadecenoyl-[acp] <=> Octadecanoyl-[acyl-carrier protein]. (2E)-Octadecenoyl-[acp] + NADH + H+ <=> Octadecanoyl-[acyl-carrier protein] + NAD+ (R07765, EC 1.3.1.9). Catalysed by enoyl-[acyl-carrier protein] reductase II: fabK.
  Octanoic acid <=> [Lipoyl-carrier protein E2]-N6-octanoyl-L-lysine. ATP + Octanoic acid + Lipoyl-carrier protein E2 <=> [Lipoyl-carrier protein E2]-N6-octanoyl-L-lysine + AMP + Diphosphate (R12429, EC 6.3.1.20). Catalysed by lipoate---protein ligase: lplJ (SAME_00171).
  CoA <=> Acyl-carrier protein. CoA + Apo-[acyl-carrier protein] <=> Adenosine 3',5'-bisphosphate + Acyl-carrier protein (R01625, EC 2.7.8.7). Catalysed by holo-[acyl-carrier protein] synthase: acpS (SAME_00423).
  Propanoyl-CoA <=> Propanoyl phosphate. Propanoyl-CoA + Orthophosphate <=> Propanoyl phosphate + CoA (R00921, EC 2.3.1.8). Catalysed by phosphate acetyltransferase: pta.
  L-Glutamate <=> L-Glutamine. L-Glutamine + H2O <=> L-Glutamate + Ammonia (R00256, EC 6.3.5.5). Catalysed by carbamoyl-phosphate synthase large subunit: carB; carbamoyl-phosphate synthase small subunit: pyrA.
  L-Glutamate <=> D-Glutamate (R00260, EC 5.1.1.3). Catalysed by glutamate racemase: murI (SAME_02030).
  Pyridoxine <=> Pyridoxine phosphate. ATP + Pyridoxine <=> ADP + Pyridoxine phosphate (R01909, EC 2.7.1.35). Catalysed by pyridoxine kinase: pdxK (SAME_00213).
  Glycine <=> L-Threonine. L-Threonine <=> Glycine + Acetaldehyde (R00751, EC 4.1.2.48). Catalysed by threonine aldolase: ltaA (SAME_00284).
  Ammonia <=> Carbamoyl phosphate. ATP + Ammonia + HCO3- <=> ADP + Carbamoyl phosphate + H2O (R00150, EC 2.7.2.2). Catalysed by carbamate kinase: arcC1 (SAME_00448).
  Pyruvate <=> Acetyl phosphate. Pyruvate + Orthophosphate + Oxygen <=> Acetyl phosphate + Hydrogen peroxide + CO2 (R00207, EC 1.2.3.3). Catalysed by pyruvate oxidase: spxB_1 (SAME_00955), spxB_3 (SAME_00957).
  Acetyl phosphate <=> Acetate. Acetyl phosphate + H2O <=> Acetate + Orthophosphate (R00317, EC 3.6.1.7). Catalysed by acylphosphatase: acyP (SAME_00500).
  Pyruvate <=> Acetyl-CoA. Pyruvate + CoA + NAD+ <=> Acetyl-CoA + CO2 + NADH + H+ (R00209, EC 1.2.1.104). Catalysed by pyruvate dehydrogenase E1 component subunit alpha: acoA (SAME_00167); pyruvate dehydrogenase E1 component subunit beta: acoB (SAME_00168); dihydrolipoyl dehydrogenase: SAME_00170; pyruvate dehydrogenase E2 component (dihydrolipoyllysine-residue acetyltransferase): acoC (SAME_00169).
  Pyruvate <=> Acetyl-CoA. Acetyl-CoA + Formate <=> CoA + Pyruvate (R00212, EC 2.3.1.54). Catalysed by formate C-acetyltransferase: pfl (SAME_00297).
  Pyruvate <=> (S)-Lactate. (S)-Lactate + NAD+ <=> Pyruvate + NADH + H+ (R00703, EC 1.1.1.27). Catalysed by L-lactate dehydrogenase: ldhA (SAME_01236), hdhL (SAME_01611).
  Pyruvate <=> L-Cysteine. L-Cysteine + H2O <=> Hydrogen sulfide + Pyruvate + Ammonia (R00782, EC 4.4.1.13). Catalysed by cysteine-S-conjugate beta-lyase: patB.
  L-Cystine <=> Thiocysteine. L-Cystine + H2O <=> Pyruvate + Ammonia + Thiocysteine (R02408, EC 4.4.1.13). Catalysed by cysteine-S-conjugate beta-lyase: patB.
  D-Alanine <=> D-Alanyl-D-alanine. ATP + 2 D-Alanine <=> ADP + Orthophosphate + D-Alanyl-D-alanine (R01150, EC 6.3.2.4). Catalysed by D-alanine-D-alanine ligase: ddl (SAME_01785).
  L-Cysteine + [Enzyme]-cysteine <=> [Enzyme]-S-sulfanylcysteine. [Enzyme]-cysteine + L-Cysteine <=> [Enzyme]-S-sulfanylcysteine + L-Alanine (R07460, EC 2.8.1.7). Catalysed by cysteine desulfurase: iscS_1 (SAME_01134), iscS_2 (SAME_01504).
  Phosphoenolpyruvate <=> Pyruvate. Nucleoside triphosphate + Pyruvate <=> NDP + Phosphoenolpyruvate (R02320, EC 2.7.1.40). Catalysed by pyruvate kinase: pyk.
  2-Oxoglutarate <=> Succinyl-CoA. 2-Oxoglutarate + CoA + NAD+ <=> Succinyl-CoA + CO2 + NADH + H+ (R08549, EC 1.2.1.105). Catalysed by dihydrolipoyl dehydrogenase: SAME_00170.
  2-Phenylacetamide <=> Phenylacetic acid. 2-Phenylacetamide + H2O <=> Phenylacetic acid + Ammonia (R02540, EC 3.5.1.4). Catalysed by amidase: nylA_2 (SAME_01327), amdA (SAME_01498).
  GTP <=> Guanosine 3'-diphosphate 5'-triphosphate. ATP + GTP <=> AMP + Guanosine 3'-diphosphate 5'-triphosphate (R00429, EC 2.7.6.5). Catalysed by GTP diphosphokinase / guanosine-3',5'-bis(diphosphate) 3'-diphosphatase: relA (SAME_00126); GTP pyrophosphokinase: yjbM (SAME_01137).
  Guanosine 3',5'-bis(diphosphate) <=> GDP. Guanosine 3',5'-bis(diphosphate) + H2O <=> GDP + Diphosphate (R00336, EC 3.1.7.2). Catalysed by GTP diphosphokinase / guanosine-3',5'-bis(diphosphate) 3'-diphosphatase: relA.
  GDP <=> GTP. GTP + Pyruvate <=> GDP + Phosphoenolpyruvate (R00430, EC 2.7.1.40). Catalysed by pyruvate kinase: pyk.
  Guanine <=> GMP. GMP + Diphosphate <=> Guanine + 5-Phospho-alpha-D-ribose 1-diphosphate (R01229, EC 2.4.2.22, 2.4.2.8). Catalysed by hypoxanthine phosphoribosyltransferase: hpt (SAME_00017); xanthine phosphoribosyltransferase: xpt (SAME_01291).
  Xanthine <=> Xanthosine 5'-phosphate. Xanthosine 5'-phosphate + Diphosphate <=> Xanthine + 5-Phospho-alpha-D-ribose 1-diphosphate (R02142, EC 2.4.2.22, 2.4.2.8). Catalysed by hypoxanthine phosphoribosyltransferase: hpt; xanthine phosphoribosyltransferase: xpt.
  Xanthosine 5'-phosphate <=> Xanthosine. Xanthosine 5'-phosphate + H2O <=> Xanthosine + Orthophosphate (R02719, EC 3.1.3.5). Catalysed by 5'-nucleotidase: yhcR.
  Xanthosine <=> Xanthine. Xanthosine + Orthophosphate <=> Xanthine + alpha-D-Ribose 1-phosphate (R02297, EC 2.4.2.1). Catalysed by purine-nucleoside phosphorylase: punA; purine-nucleoside phosphorylase: deoD.
  dGTP <=> dGMP. dGTP + H2O <=> dGMP + Diphosphate (R01855, EC 3.6.1.-). Catalysed by XTP/dITP diphosphohydrolase: rdgB (SAME_02029).
  Deoxyguanosine <=> dGMP. dGMP + H2O <=> Deoxyguanosine + Orthophosphate (R01968, EC 3.1.3.5). Catalysed by 5'-nucleotidase: yhcR.
  Deoxyguanosine <=> Guanine. Deoxyguanosine + Orthophosphate <=> Guanine + 2-Deoxy-D-ribose 1-phosphate (R01969, EC 2.4.2.1). Catalysed by purine-nucleoside phosphorylase: punA; purine-nucleoside phosphorylase: deoD.
  GTP <=> dGTP. GTP + Formate <=> dGTP + CO2 + H2O (R11633, EC 1.1.98.6). Catalysed by ribonucleoside-triphosphate reductase (formate): nrdD_2 (SAME_02268).
  Dihydrofolate <=> Folate. Dihydrofolate + NAD+ <=> Folate + NADH + H+ (R02235, EC 1.5.1.3). Catalysed by dihydrofolate reductase: folA.
  Folate <=> Tetrahydrofolate. Tetrahydrofolate + 2 NAD+ <=> Folate + 2 NADH + 2 H+ (R00937, EC 1.5.1.3). Catalysed by dihydrofolate reductase: folA.
  Folinic acid <=> 5,10-Methenyltetrahydrofolate. ATP + Folinic acid + H+ <=> ADP + Orthophosphate + 5,10-Methenyltetrahydrofolate (R02301, EC 6.3.3.2). Catalysed by 5-formyltetrahydrofolate cyclo-ligase: yqgN (SAME_02276).
  Tetrahydrofolate <=> 10-Formyltetrahydrofolate. L-Methionyl-tRNA + 10-Formyltetrahydrofolate <=> Tetrahydrofolate + N-Formylmethionyl-tRNA (R03940, EC 2.1.2.9). Catalysed by methionyl-tRNA formyltransferase: fmt (SAME_01927).
  Tetrahydrofolate <=> 5,10-Methenyltetrahydrofolate. 5'-Phosphoribosylglycinamide + 5,10-Methenyltetrahydrofolate + H2O <=> 5'-Phosphoribosyl-N-formylglycinamide + Tetrahydrofolate (R04326, EC 2.1.2.2). Catalysed by phosphoribosylglycinamide formyltransferase 1: purN.
  Folate <=> Tetrahydrofolate. Tetrahydrofolate + 2 NADP+ <=> Folate + 2 NADPH + 2 H+ (R00940, EC 1.5.1.3). Catalysed by dihydrofolate reductase: folA.
  Dihydrofolate <=> Folate. Dihydrofolate + NADP+ <=> Folate + NADPH + H+ (R02236, EC 1.5.1.3). Catalysed by dihydrofolate reductase: folA.
  Adenosine <=> Adenine. Adenosine + Orthophosphate <=> Adenine + alpha-D-Ribose 1-phosphate (R01561, EC 2.4.2.1). Catalysed by purine-nucleoside phosphorylase: punA; purine-nucleoside phosphorylase: deoD.
  AMP <=> Adenine. AMP + Diphosphate <=> Adenine + 5-Phospho-alpha-D-ribose 1-diphosphate (R00190, EC 2.4.2.7). Catalysed by adenine phosphoribosyltransferase: apt (SAME_00973).
  dATP <=> dADP. dATP + Pyruvate <=> dADP + Phosphoenolpyruvate (R01138, EC 2.7.1.40). Catalysed by pyruvate kinase: pyk.
  dADP <=> dAMP. ATP + dAMP <=> ADP + dADP (R01547, EC 2.7.4.3). Catalysed by adenylate kinase: adk.
  dAMP <=> Deoxyadenosine. dAMP + H2O <=> Deoxyadenosine + Orthophosphate (R02088, EC 3.1.3.5). Catalysed by 5'-nucleotidase: yhcR.
  Deoxyadenosine <=> Adenine. Deoxyadenosine + Orthophosphate <=> Adenine + 2-Deoxy-D-ribose 1-phosphate (R02557, EC 2.4.2.1). Catalysed by purine-nucleoside phosphorylase: punA; purine-nucleoside phosphorylase: deoD.
  ATP <=> dATP. ATP + Formate <=> dATP + CO2 + H2O (R11634, EC 1.1.98.6). Catalysed by ribonucleoside-triphosphate reductase (formate): nrdD_2.
  L-Methionine <=> L-Methionine S-oxide. L-Methionine + Thioredoxin disulfide + H2O <=> L-Methionine S-oxide + Thioredoxin (R02025, EC 1.8.4.14). Catalysed by L-methionine (R)-S-oxide reductase: gaf (SAME_00805).
  1-(5'-Phosphoribosyl)-5-amino-4-imidazolecarboxamide <=> 5-Amino-4-imidazolecarboxyamide. 1-(5'-Phosphoribosyl)-5-amino-4-imidazolecarboxamide + Diphosphate <=> 5-Amino-4-imidazolecarboxyamide + 5-Phospho-alpha-D-ribose 1-diphosphate (R04378, EC 2.4.2.7). Catalysed by adenine phosphoribosyltransferase: apt.
  Hypoxanthine <=> Deoxyinosine. Deoxyinosine + Orthophosphate <=> Hypoxanthine + 2-Deoxy-D-ribose 1-phosphate (R02748, EC 2.4.2.1). Catalysed by purine-nucleoside phosphorylase: punA; purine-nucleoside phosphorylase: deoD.
  IMP <=> Hypoxanthine. IMP + Diphosphate <=> Hypoxanthine + 5-Phospho-alpha-D-ribose 1-diphosphate (R01132, EC 2.4.2.8). Catalysed by hypoxanthine phosphoribosyltransferase: hpt.
  IMP <=> GMP. IMP + Ammonia + NADP+ <=> GMP + NADPH + H+ (R01134, EC 1.7.1.7). Catalysed by GMP reductase: guaC (SAME_01292).
  Dimethylallyl diphosphate <=> tRNA containing 6-isopentenyladenosine. Dimethylallyl diphosphate + tRNA adenine <=> Diphosphate + tRNA containing 6-isopentenyladenosine (R01122, EC 2.5.1.75). Catalysed by tRNA dimethylallyltransferase: miaA (SAME_00965).
  3-Methyl-2-oxobutanoic acid <=> L-Valine. L-Valine + Pyruvate <=> 3-Methyl-2-oxobutanoic acid + L-Alanine (R01215, EC 2.6.1.66). Catalysed by alanine-synthesizing transaminase: aspC_2.
  2-Oxobutanoate <=> Propanoyl-CoA. 2-Oxobutanoate + CoA <=> Propanoyl-CoA + Formate (R06987, EC 2.3.1.54). Catalysed by formate C-acetyltransferase: pfl.
  D-Fructose <=> D-Fructose 6-phosphate. ATP + D-Fructose <=> ADP + D-Fructose 6-phosphate (R00760, EC 2.7.1.4). Catalysed by fructokinase: scrK (SAME_00407).
  D-Fructose 1-phosphate <=> Glycerone phosphate. D-Fructose 1-phosphate <=> Glycerone phosphate + D-Glyceraldehyde (R02568, EC 4.1.2.13). Catalysed by fructose-bisphosphate aldolase, class II: fba_1, fba_2.
  D-Fructose 1-phosphate <=> D-Fructose 1,6-bisphosphate. ATP + D-Fructose 1-phosphate <=> ADP + D-Fructose 1,6-bisphosphate (R13203, EC 2.7.1.56). Catalysed by 1-phosphofructokinase: fruB (SAME_00889).
  D-Mannose <=> D-Mannose 6-phosphate. Protein N(pi)-phospho-L-histidine + D-Mannose <=> Protein histidine + D-Mannose 6-phosphate (R02630, EC 2.7.1.191). Catalysed by mannose PTS system EIIA component: SAME_01946, manX (SAME_02153); mannose PTS system EIIAB component: manL (SAME_00534); mannose PTS system EIIC component: manY (SAME_00533), agaC_1 (SAME_00560), manM (SAME_02155); mannose PTS system EIID component: manD (SAME_00532), manZ_2 (SAME_01943), manZ_3 (SAME_02154).
  D-Fructose <=> D-Fructose 1-phosphate. Protein N(pi)-phospho-L-histidine + D-Fructose <=> Protein histidine + D-Fructose 1-phosphate (R03232, EC 2.7.1.202). Catalysed by fructose PTS system EIIA component: alsA2 (SAME_00452); fructose PTS system EIIB component: manP (SAME_00453); fructose PTS system EIIBC or EIIC component: fruA_1 (SAME_00454), fruA_2 (SAME_00890).
  alpha-D-Glucose <=> beta-D-Glucose (R01602, EC 5.1.3.3). Catalysed by aldose 1-epimerase: mro.
  beta-D-Glucose <=> beta-D-Glucose 6-phosphate. ATP + beta-D-Glucose <=> ADP + beta-D-Glucose 6-phosphate (R01600, EC 2.7.1.2). Catalysed by glucokinase: glcK_1, glcK_2.
  alpha-D-Glucose 6-phosphate <=> alpha-D-Glucose. Protein N(pi)-phospho-L-histidine + D-Glucose <=> Protein histidine + alpha-D-Glucose 6-phosphate (R02738, EC 2.7.1.199). Catalysed by glucose PTS system EIICB or EIICBA component: ptsG_2 (SAME_02142).
  CMP <=> Cytidine. CMP + H2O <=> Cytidine + Orthophosphate (R00511, EC 3.1.3.5). Catalysed by 5'-nucleotidase: yhcR.
  Cytidine <=> Uridine. Cytidine + H2O <=> Uridine + Ammonia (R01878, EC 3.5.4.5). Catalysed by cytidine deaminase: cdd (SAME_01182).
  Uracil <=> Cytosine. Cytosine + H2O <=> Uracil + Ammonia (R00974, EC 3.5.4.1). Catalysed by cytosine/creatinine deaminase: codA (SAME_00927).
  Cytidine <=> Cytosine. Cytidine + Orthophosphate <=> Cytosine + alpha-D-Ribose 1-phosphate (R02296, EC 2.4.2.2). Catalysed by pyrimidine-nucleoside phosphorylase: pdp.
  CMP <=> Cytidine. ATP + Cytidine <=> ADP + CMP (R00513, EC 2.7.1.48). Catalysed by uridine kinase: urk (SAME_00803).
  CMP <=> Cytidine. UTP + Cytidine <=> UDP + CMP (R00516). Catalysed by uridine kinase: urk.
  CMP <=> Cytidine. GTP + Cytidine <=> GDP + CMP (R00517, EC 2.7.1.48). Catalysed by uridine kinase: urk.
  CMP <=> Cytidine. dATP + Cytidine <=> dADP + CMP (R01548). Catalysed by uridine kinase: urk.
  CMP <=> Cytidine. dGTP + Cytidine <=> dGDP + CMP (R02091). Catalysed by uridine kinase: urk.
  CMP <=> Cytidine. dCTP + Cytidine <=> dCDP + CMP (R02371). Catalysed by uridine kinase: urk.
  CMP <=> Cytidine. dUTP + Cytidine <=> dUDP + CMP (R02372). Catalysed by uridine kinase: urk.
  CDP <=> CMP. ATP + CMP <=> ADP + CDP (R00512, EC 2.7.4.25). Catalysed by CMP/dCMP kinase: cmk (SAME_00841).
  dUDP <=> dUMP. ATP + dUMP <=> ADP + dUDP (R02098, EC 2.7.4.9). Catalysed by dTMP kinase: tmk.
  dUMP <=> dCMP. dCMP + H2O <=> dUMP + Ammonia (R01663, EC 3.5.4.12). Catalysed by dCMP deaminase: comEB (SAME_00398).
  dUTP <=> UTP. UTP + Formate <=> dUTP + CO2 + H2O (R11635, EC 1.1.98.6). Catalysed by ribonucleoside-triphosphate reductase (formate): nrdD_2.
  CTP <=> dCTP. CTP + Formate <=> dCTP + CO2 + H2O (R11636, EC 1.1.98.6). Catalysed by ribonucleoside-triphosphate reductase (formate): nrdD_2.
  L-Serine <=> Dehydroalanine. L-Serine <=> Dehydroalanine + H2O (R00590, EC 4.3.1.17). Catalysed by L-serine dehydratase: sdhB, sdhA.
  L-Serine <=> 5,10-Methylenetetrahydromethanopterin. L-Serine + 5,6,7,8-Tetrahydromethanopterin <=> 5,10-Methylenetetrahydromethanopterin + Glycine + H2O (R09099, EC 2.1.2.1). Catalysed by glycine hydroxymethyltransferase: glyA.
  Chitobiose <=> N-Acetyl-D-glucosamine. Chitobiose + H2O <=> 2 N-Acetyl-D-glucosamine (R00022, EC 3.2.1.52). Catalysed by beta-N-acetylhexosaminidase: nag3 (SAME_01684).
  Hydroxyproline <=> L-1-Pyrroline-3-hydroxy-5-carboxylate. Hydroxyproline + NAD+ <=> L-1-Pyrroline-3-hydroxy-5-carboxylate + NADH + H+ (R03291, EC 1.5.1.2). Catalysed by pyrroline-5-carboxylate reductase: proC.
  Hydroxyproline <=> L-1-Pyrroline-3-hydroxy-5-carboxylate. Hydroxyproline + NADP+ <=> L-1-Pyrroline-3-hydroxy-5-carboxylate + NADPH + H+ (R03293, EC 1.5.1.2). Catalysed by pyrroline-5-carboxylate reductase: proC.
  alpha-D-Ribose 1-phosphate <=> D-Ribose 5-phosphate (R01057, EC 5.4.2.2, 5.4.2.7). Catalysed by phosphoglucomutase: pgcA; phosphopentomutase: deoB_1 (SAME_00138), deoB_2 (SAME_01121).
  UMP <=> Uridine. UMP + H2O <=> Uridine + Orthophosphate (R00963, EC 3.1.3.5). Catalysed by 5'-nucleotidase: yhcR.
  UMP <=> Uracil. UMP + Diphosphate <=> Uracil + 5-Phospho-alpha-D-ribose 1-diphosphate (R00966, EC 2.4.2.9). Catalysed by uracil phosphoribosyltransferase: upp (SAME_00585); pyrimidine operon attenuation protein / uracil phosphoribosyltransferase: pyrR (SAME_01514).
  UMP <=> Uridine. UTP + Uridine <=> UDP + UMP (R00967). Catalysed by uridine kinase: urk.
  UMP <=> Uridine. GTP + Uridine <=> GDP + UMP (R00968, EC 2.7.1.48). Catalysed by uridine kinase: urk.
  UMP <=> Uridine. ITP + Uridine <=> IDP + UMP (R00970). Catalysed by uridine kinase: urk.
  UMP <=> Uridine. dGTP + Uridine <=> dGDP + UMP (R01880). Catalysed by uridine kinase: urk.
  UMP <=> Uridine. dTTP + Uridine <=> dTDP + UMP (R02097). Catalysed by uridine kinase: urk.
  UMP <=> Uridine. dCTP + Uridine <=> dCDP + UMP (R02327). Catalysed by uridine kinase: urk.
  UMP <=> Uridine. dUTP + Uridine <=> dUDP + UMP (R02332). Catalysed by uridine kinase: urk.
  Thiamin diphosphate <=> Thiamin monophosphate. Thiamin diphosphate + H2O <=> Thiamin monophosphate + Orthophosphate (R00615, EC 3.6.1.-). Catalysed by ribosome biogenesis GTPase / thiamine phosphate phosphatase: rsgA.
  Thiamin diphosphate <=> Thiamin triphosphate. Thiamin diphosphate + ADP <=> Thiamin triphosphate + AMP (R11319, EC 2.7.4.3). Catalysed by adenylate kinase: adk.
  Inositol 1-phosphate <=> myo-Inositol. Inositol 1-phosphate + H2O <=> myo-Inositol + Orthophosphate (R01185, EC 3.1.3.25). Catalysed by myo-inositol-1(or 4)-monophosphatase: suhB.
  L-Homocysteine <=> L-Methionine. S-Methyl-L-methionine + L-Homocysteine <=> 2 L-Methionine (R11063, EC 2.1.1.10). Catalysed by homocysteine S-methyltransferase: mmuM (SAME_02145).
  UDP-N-acetylmuramoyl-L-alanyl-gamma-D-glutamyl-meso-2,6-diaminopimelate <=> UDP-N-acetylmuramoyl-L-alanyl-D-glutamyl-6-carboxy-L-lysyl-D-alanyl-D-alanine. ATP + UDP-N-acetylmuramoyl-L-alanyl-gamma-D-glutamyl-meso-2,6-diaminopimelate + D-Alanyl-D-alanine <=> ADP + Orthophosphate + UDP-N-acetylmuramoyl-L-alanyl-D-glutamyl-6-carboxy-L-lysyl-D-alanyl-D-alanine (R04617, EC 6.3.2.10). Catalysed by UDP-N-acetylmuramoyl-tripeptide--D-alanyl-D-alanine ligase: murF (SAME_01782).
  UDP-N-acetylmuramoyl-L-alanyl-D-glutamyl-6-carboxy-L-lysyl-D-alanyl-D-alanine <=> Undecaprenyl-diphospho-N-acetylmuramoyl-L-alanyl-D-glutamyl-meso-2,6-diaminopimeloyl-D-alanyl-D-alanine. UDP-N-acetylmuramoyl-L-alanyl-D-glutamyl-6-carboxy-L-lysyl-D-alanyl-D-alanine + di-trans,poly-cis-Undecaprenyl phosphate <=> UMP + Undecaprenyl-diphospho-N-acetylmuramoyl-L-alanyl-D-glutamyl-meso-2,6-diaminopimeloyl-D-alanyl-D-alanine (R05630, EC 2.7.8.13). Catalysed by phospho-N-acetylmuramoyl-pentapeptide-transferase: mraY (SAME_00463).
  Undecaprenyl-diphospho-N-acetylmuramoyl-L-alanyl-D-glutamyl-meso-2,6-diaminopimeloyl-D-alanyl-D-alanine <=> Undecaprenyl-diphospho-N-acetylmuramoyl-(N-acetylglucosamine)-L-alanyl-D-glutamyl-meso-2,6-diaminopimeloyl-D-alanyl-D-alanine. Undecaprenyl-diphospho-N-acetylmuramoyl-L-alanyl-D-glutamyl-meso-2,6-diaminopimeloyl-D-alanyl-D-alanine + UDP-N-acetyl-alpha-D-glucosamine <=> Undecaprenyl-diphospho-N-acetylmuramoyl-(N-acetylglucosamine)-L-alanyl-D-glutamyl-meso-2,6-diaminopimeloyl-D-alanyl-D-alanine + UDP (R05032, EC 2.4.1.227). Catalysed by UDP-N-acetylglucosamine--N-acetylmuramyl-(pentapeptide) pyrophosphoryl-undecaprenol N-acetylglucosamine transferase: murG (SAME_01836).
  Sucrose <=> D-Glucose + D-Fructose. Sucrose + H2O <=> D-Fructose + D-Glucose (R00801, EC 3.2.1.26). Catalysed by beta-fructofuranosidase: scrB (SAME_00405).
  alpha,alpha'-Trehalose 6-phosphate <=> D-Glucose. H2O + alpha,alpha'-Trehalose 6-phosphate <=> D-Glucose + D-Glucose 6-phosphate (R00837, EC 3.2.1.93). Catalysed by trehalose-6-phosphate hydrolase: treA (SAME_00133).
  3-Dehydro-L-gulonate <=> 3-Dehydro-L-gulonate 6-phosphate. 3-Dehydro-L-gulonate + ATP <=> 3-Dehydro-L-gulonate 6-phosphate + ADP (R07127, EC 2.7.1.53). Catalysed by L-xylulokinase: lyx_2 (SAME_02037).
  L-Xylulose <=> L-Xylulose 5-phosphate. ATP + L-Xylulose <=> ADP + L-Xylulose 5-phosphate (R01901, EC 2.7.1.53). Catalysed by L-xylulokinase: lyx_2.
  O-Succinyl-L-homoserine <=> 2-Oxobutanoate. O-Succinyl-L-homoserine + H2O <=> 2-Oxobutanoate + Succinate + Ammonia (R00999, EC 2.5.1.48). Catalysed by cystathionine gamma-synthase: metB.
  O-Succinyl-L-homoserine <=> L-Homocysteine. O-Succinyl-L-homoserine + Hydrogen sulfide <=> L-Homocysteine + Succinate (R01288, EC 2.5.1.48). Catalysed by cystathionine gamma-synthase: metB.
  (Indol-3-yl)acetamide <=> Indole-3-acetate. (Indol-3-yl)acetamide + H2O <=> Indole-3-acetate + Ammonia (R03096, EC 3.5.1.4). Catalysed by amidase: nylA_2, amdA.
  Nicotinate D-ribonucleotide <=> Nicotinate. Nicotinate D-ribonucleotide + Diphosphate + ADP + Orthophosphate <=> Nicotinate + 5-Phospho-alpha-D-ribose 1-diphosphate + ATP + H2O + H+ (R01724, EC 6.3.4.21). Catalysed by nicotinate phosphoribosyltransferase: SAME_00470.
  Nicotinate D-ribonucleotide <=> Nicotinate D-ribonucleoside. Nicotinate D-ribonucleotide + H2O <=> Nicotinate D-ribonucleoside + Orthophosphate (R03346, EC 3.1.3.5). Catalysed by 5'-nucleotidase: yhcR.
  Nicotinate D-ribonucleoside <=> Nicotinate. Nicotinate D-ribonucleoside + Orthophosphate <=> Nicotinate + alpha-D-Ribose 1-phosphate + H+ (R02295, EC 2.4.2.1). Catalysed by purine-nucleoside phosphorylase: punA; purine-nucleoside phosphorylase: deoD.
  NAD+ <=> NADP+. ATP + NAD+ <=> ADP + NADP+ (R00104, EC 2.7.1.23). Catalysed by NAD+ kinase: ppnK (SAME_01138).
  dGDP <=> dGTP. dGTP + Pyruvate <=> dGDP + Phosphoenolpyruvate (R01858, EC 2.7.1.40). Catalysed by pyruvate kinase: pyk.
  dGDP <=> dGMP. ATP + dGMP <=> ADP + dGDP (R02090, EC 2.7.4.8). Catalysed by guanylate kinase: gmk.
  dCDP <=> dCMP. ATP + dCMP <=> ADP + dCDP (R01665, EC 2.7.4.25). Catalysed by CMP/dCMP kinase: cmk.
  L-Alanine <=> D-Alanine (R00401, EC 5.1.1.1). Catalysed by alanine racemase: alr (SAME_00424).
  4-Guanidinobutanamide <=> 4-Guanidinobutanoate. 4-Guanidinobutanamide + H2O <=> 4-Guanidinobutanoate + Ammonia (R03180, EC 3.5.1.4). Catalysed by amidase: nylA_2, amdA.
  Pyridoxal phosphate <=> Pyridoxamine phosphate. Pyridoxamine phosphate + H2O + Oxygen <=> Pyridoxal phosphate + Ammonia + Hydrogen peroxide (R00277, EC 1.4.3.5). Catalysed by pyridoxamine 5'-phosphate oxidase: SAME_02009.
  Pyridoxamine phosphate <=> Pyridoxamine. ATP + Pyridoxamine <=> ADP + Pyridoxamine phosphate (R02493, EC 2.7.1.35). Catalysed by pyridoxine kinase: pdxK.
  O-Phospho-L-serine <=> L-Cysteine. O-Phospho-L-serine + Hydrogen sulfide <=> L-Cysteine + Orthophosphate (R07274, EC 2.5.1.47). Catalysed by cysteine synthase: cysK.
  Thymine <=> Thymidine. Thymidine + Orthophosphate <=> Thymine + 2-Deoxy-D-ribose 1-phosphate (R01570, EC 2.4.2.2). Catalysed by pyrimidine-nucleoside phosphorylase: pdp.
  Thymidine <=> dTMP. ATP + Thymidine <=> ADP + dTMP (R01567, EC 2.7.1.21). Catalysed by thymidine kinase: tdk (SAME_01193).
  Thymidine <=> dTMP. dTMP + H2O <=> Thymidine + Orthophosphate (R01569, EC 3.1.3.5). Catalysed by 5'-nucleotidase: yhcR.
  Biotin <=> Biotinyl-5'-AMP. ATP + Biotin <=> Diphosphate + Biotinyl-5'-AMP (R01074, EC 6.3.4.15). Catalysed by BirA family transcriptional regulator, biotin operon repressor / biotin---[acetyl-CoA-carboxylase] ligase: birA (SAME_00808).
  Biotinyl-5'-AMP <=> Holo-[carboxylase]. Biotinyl-5'-AMP + Apo-[carboxylase] <=> AMP + Holo-[carboxylase] (R05145, EC 6.3.4.15). Catalysed by BirA family transcriptional regulator, biotin operon repressor / biotin---[acetyl-CoA-carboxylase] ligase: birA.
  HCO3- <=> CO2. HCO3- + H+ <=> CO2 + H2O (R10092, EC 4.2.1.1). Catalysed by carbonic anhydrase: SAME_00193.
  Starch <=> Dextrin. Starch <=> Dextrin + Maltose (R02112, EC 3.2.1.1). Catalysed by alpha-amylase: amyS (SAME_00756).
  Maltodextrin <=> Maltose. Maltodextrin + H2O <=> Maltose (R11262, EC 3.2.1.1). Catalysed by alpha-amylase: amyS.
  Maltose <=> D-Glucose. Amylose + n D-Glucose <=> n Maltose (R05196, EC 2.4.1.25). Catalysed by 4-alpha-glucanotransferase: malQ.
  Tetrahydrobiopterin <=> 7,8-Dihydrobiopterin. Tetrahydrobiopterin + NADP+ <=> 7,8-Dihydrobiopterin + NADPH + H+ (R11765, EC 1.5.1.3). Catalysed by dihydrofolate reductase: folA.
  Galactosylceramide <=> Sulfatide. Sulfatide + H2O <=> Galactosylceramide + Sulfate (R04856, EC 3.1.6.1). Catalysed by arylsulfatase: SAME_00562.
  2-Hydroxyhepta-2,4-dienedioate <=> 2,4-Dihydroxyhept-2-enedioate. 2-Hydroxyhepta-2,4-dienedioate + H2O <=> 2,4-Dihydroxyhept-2-enedioate (R06897, EC 4.2.1.-). Catalysed by 2-oxo-hept-3-ene-1,7-dioate hydratase: mhpD (SAME_01243).
  2-Oxohept-3-enedioate <=> 2,4-Dihydroxyhept-2-enedioate. 2-Oxohept-3-enedioate + H2O <=> 2,4-Dihydroxyhept-2-enedioate (R04132, EC 4.2.1.-). Catalysed by 2-oxo-hept-3-ene-1,7-dioate hydratase: mhpD.
